Ubiquinone and other terpenoid-quinone biosynthesis in Parabacteroides merdae
Subsystem of 46503.2312 (emmamglass/PATHGENN), a genome-scale metabolic model of Parabacteroides merdae. It holds 22 reactions and 24 genes.
The model file names no subsystems; reactions are grouped by the subsystem or pathway that their identifiers have in BiGG, VMH, KEGG or MetaCyc, so a group may be only a fragment of its pathway.
Gene identifiers with a prefix, such as cpat:CLPA_c25580, appear to be sequence matches in KEGG and can belong to other species.

- 2-Polyprenyl-6-methoxy-1,4-benzoquinone + S-Adenosyl-L-methionine ⇌ 2-Polyprenyl-3-methyl-6-methoxy-1,4-benzoquinone + S-Adenosyl-homocysteine + H+ in the cytosol. R08774 (EC 2.1.1.201), encoded by cpat:CLPA_c25580 or ccha:ELD05_13145 or parc:CI960_15045.
- 2dmmq7 + S-Adenosyl-L-methionine ⇌ mql7 + S-Adenosyl-homocysteine + H+ in the cytosol. S-Adenosyl-L-Methione:Demethylmenaquinone Methyltransferase (EC 2.1.1.163), encoded by cpat:CLPA_c25580 or ccha:ELD05_13145 or parc:CI960_15045.
- Demethylmenaquinol + S-Adenosyl-L-methionine ⇌ Menaquinol + S-Adenosyl-homocysteine + H+ in the cytosol. S-adenosyl-L-methione:demethylmenaquinol methyltransferase (EC 2.1.1.163), encoded by cpat:CLPA_c25580 or ccha:ELD05_13145 or parc:CI960_15045.
- 2-Octaprenyl-3-methyl-5-hydroxy-6-methoxy-1,4-benzoquinone + S-Adenosyl-L-methionine ⇌ Ubiquinone-8 + S-Adenosyl-homocysteine + 3 H+ in the cytosol. R05614 (EC 2.1.1.64), encoded by ppn:Palpr_1325 or cvo:CVOL_0041.
- 2-Octaprenyl-6-hydroxyphenol + S-Adenosyl-L-methionine ⇌ 2-Octaprenyl-6-methoxyphenol + S-Adenosyl-homocysteine + H+ in the cytosol. S-Adenosyl-L-Methionine:3-(All-Trans-Octaprenyl)Benzene-1,2-Diol 2-O-Methyltransferase (EC 2.1.1.222), encoded by ppn:Palpr_1325 or cvo:CVOL_0041.
- 3-Polyprenylcatechol + S-Adenosyl-L-methionine ⇌ 2-Polyprenyl-6-methoxyphenol + S-Adenosyl-homocysteine + H+ in the cytosol. S-Adenosyl-L-Methionine:3-Polyprenylcatechol 1-O-Methyltransferase; (EC 2.1.1.-, 2.1.1.222), encoded by ppn:Palpr_1325 or cvo:CVOL_0041.
- 2-Polyprenyl-3-methyl-5-hydroxy-6-methoxy-1,4-benzoquinone + S-Adenosyl-L-methionine ⇌ S-Adenosyl-homocysteine + Q in the cytosol. R08781 (EC 2.1.1.114, 2.1.1.64), encoded by ppn:Palpr_1325 or cvo:CVOL_0041.
- NADH + H+ + mql7 ⇌ NAD + Menaquinol in the cytosol. Nadh:Menaquinone Oxidoreductase (EC 1.6.5.2), encoded by dat:HRM2_16600 or bbp:BBPR_1114.
- 2-Octaprenyl-6-methoxy-1,4-benzoquinone + S-Adenosyl-L-methionine → 2-Octaprenyl-3-methyl-6-methoxy-1,4-benzoquinone + S-Adenosyl-homocysteine + H+ in the cytosol. rxn03397_c (EC 2.1.1.201), encoded by cpat:CLPA_c25580 or ccha:ELD05_13145 or parc:CI960_15045.
- L-Tyrosine + 2-Oxoglutarate ⇌ p-hydroxyphenylpyruvate + L-Glutamate in the cytosol. Tyrosine Transaminase (EC 2.6.1.1, 2.6.1.5, 2.6.1.57), encoded by mdv:C5Q96_00430 or pdi:BDI_3491 or pdi:BDI_2026 or pdi:BDI_0968 or acf:AciM339_0622.
- Chorismate → 4-Hydroxybenzoate + Pyruvate in the cytosol. chorismate pyruvate-lyase (4-hydroxybenzoate-forming) (EC 4.1.3.40), encoded by pdi:BDI_0624 or tmb:Thimo_0664 or amv:ACMV_P3_00440.
- 4-Hydroxybenzoate + Farnesylfarnesylgeraniol → 3-Octaprenyl-4-hydroxybenzoate + PPi + H+ in the cytosol. All-Trans-Octaprenyl-Diphosphate:4-Hydroxybenzoate 3-Octaprenyltransferase (EC 2.5.1.-, 2.5.1.39), encoded by pset:THL1_5645.
- Polyprenyl diphosphate + 4-Hydroxybenzoate ⇌ 4-Hydroxy-3-polyprenylbenzoate + PPi + H+ in the cytosol. Polyisopentenylpyrolinate:4-hydroxybenzoate nonaprenyltransferase (EC 2.5.1.-, 2.5.1.39), encoded by pset:THL1_5645.
- SHCHC → H2O + Succinylbenzoate in the cytosol. (1R,6R)-6-hydroxy-2-succinylcyclohexa-2,4-diene-1-carboxylate hydrolyase (2-succinylbenzoate-forming) (EC 4.2.1.113), encoded by pfus:ADJ77_01170.
- Succinylbenzoate + ATP + CoA → Succinylbenzoyl-CoA + PPi + AMP + H+ in the cytosol. O-Succinylbenzoate:CoA ligase (AMP-forming) (EC 6.2.1.26), encoded by pdi:BDI_1139.
- H+ + Succinylbenzoyl-CoA ⇌ H2O + 1,4-Dihydroxy-2-naphthoyl-CoA in the cytosol. Naphthoate Synthase (EC 4.1.3.36), encoded by pdi:BDI_1137.
- 1,4-Dihydroxy-2-naphthoyl-CoA + H2O → 1-4-Dihydroxy-2-naphthoate + CoA + H+ in the cytosol. 1,4-dihydroxy-2-naphthoyl-CoA hydrolase (EC 3.1.2.28), encoded by pet:PEIBARAKI_6760.
- Phytyl diphosphate + 1-4-Dihydroxy-2-naphthoate → Demethylphylloquinone + CO2 + PPi + 2 H+ in the cytosol. rxn04673 (EC 2.5.1.-), encoded by pdi:BDI_1553.
- Demethylphylloquinone + S-Adenosyl-L-methionine → Vitamin K1 + S-Adenosyl-homocysteine + H+ in the cytosol. rxn04674 (EC 2.1.1.163), encoded by cpat:CLPA_c25580 or ccha:ELD05_13145 or parc:CI960_15045.
- Chorismate ⇌ Isochorismate in the cytosol. Menf (EC 5.4.4.2, 5.4.99.6), encoded by bfs:BF9343_1236.
- 2-Oxoglutarate + H+ + Isochorismate → 2-Succinyl-5-enolpyruvyl-6-hydroxy-3-cyclohexene-1-carboxylate + CO2 in the cytosol. Sephchc Synthase (EC 2.2.1.9), encoded by pdi:BDI_1136.
- 4-Hydroxybenzoyl-CoA + H2O → CoA + H+ + 4-Hydroxybenzoate in the cytosol. 4-Hydroxybenzoyl-CoA hydrolase (EC 3.1.2.23), encoded by mthd:A3224_03380.

Genes: cpat:CLPA_c25580, ccha:ELD05_13145, parc:CI960_15045, mdv:C5Q96_00430, pdi:BDI_3491, pdi:BDI_2026, pdi:BDI_0968, acf:AciM339_0622, dat:HRM2_16600, bbp:BBPR_1114, pdi:BDI_1139, pdi:BDI_0624, tmb:Thimo_0664, amv:ACMV_P3_00440, ppn:Palpr_1325, cvo:CVOL_0041, pfus:ADJ77_01170, bfs:BF9343_1236, pet:PEIBARAKI_6760, pdi:BDI_1136, mthd:A3224_03380, pdi:BDI_1137, pset:THL1_5645, pdi:BDI_1553